metacyc:pyrimidine deoxyribonucleotides de novo biosynthesis III in Escherichia coli K-12
Subsystem of Escherichia coli str. K-12 substr. MG1655 (brsynth/rpExtractSink), a genome-scale metabolic model of Escherichia coli K-12. It holds 8 reactions and 10 genes.
The model file names no subsystems; reactions are grouped by the subsystem or pathway that their identifiers have in BiGG, VMH, KEGG or MetaCyc, so a group may be only a fragment of its pathway.

reaction | equation | compartment | EC | gene rule | PMID
R16AA0DCC | dCTP + ADP ⇌ ATP + dCDP | cytoplasm | 2.7.4.6 | KAD_ECOLI or NDK_ECOLI | -
R1CA49BF6 | dTDP + ADP ⇌ dTMP + ATP | cytoplasm | 2.7.4.12, 2.7.4.13, 2.7.4.9 | KTHY_ECOLI | -
R47B0699A | dTDP + ATP ⇌ dTTP + ADP | cytoplasm | 2.7.4.6 | KAD_ECOLI or NDK_ECOLI | -
R784301B1 | H(+) + UDP + thioredoxin → thioredoxin disulfide + H2O + dUDP | cytoplasm | 1.17.4.1 | (RIR1_ECOLI and RIR2_ECOLI and THIO2_ECOLI) or (RIR1_ECOLI and RIR2_ECOLI and THIO_ECOLI) | -
R887C9CD5 | ATP + dUDP ⇌ dUTP + ADP | cytoplasm | 2.7.4.6 | KAD_ECOLI or NDK_ECOLI | -
R562E14E9 | H2O + dUTP → H(+) + diphosphate + dUMP | cytoplasm | 3.6.1.-, 3.6.1.23, 3.6.1.9 | DUT_ECOLI or NUDI_ECOLI | -
RB48251FC | H2O + CTP → H(+) + CDP + phosphate | cytoplasm | 3.6.1.15, 3.6.1.5 | RSGA_ECOLI | -
R7F408F74 | H(+) + CDP + thioredoxin → thioredoxin disulfide + H2O + dCDP | cytoplasm | 1.17.4.1, 1.17.4.2 | (RIR1_ECOLI and RIR2_ECOLI and THIO2_ECOLI) or (RIR1_ECOLI and RIR2_ECOLI and THIO_ECOLI) | -